One subsystem of acAMD-5 (celawson87/reverseEcology), a genome-scale metabolic model of an organism or community that the file does not name: 24 reactions and 7 genes.
The model file names no subsystems; reactions are grouped by the subsystem or pathway that their identifiers have in BiGG, VMH, KEGG or MetaCyc, so a group may be only a fragment of its pathway.

reaction | equation | compartment | EC | gene rule | PMID
Hexadecanoyl-[acyl-carrier protein]:malonyl-CoA | NADH + H+ + (2E)-Hexadecenoyl-[acp] → NAD + hexadecanoyl-acp | cytosol | 1.3.1.9, 2.3.1.86 | acAMD-5_CDS_1097 | -
hexadecanoyl-ACP:[acyl-carrier-protein] transferase | CoA + hexadecanoyl-acp ⇌ Palmitoyl-CoA + ACP | cytosol | - | acAMD-5_CDS_78 | -
malonyl-ACP:[acyl-carrier-protein] transferase | Malonyl-CoA + ACP ⇌ CoA + Malonyl-acyl-carrierprotein- | cytosol | 2.3.1.39, 2.3.1.85, 2.3.1.86 | acAMD-5_CDS_78 | -
butyryl-[acyl-carrier protein]:malonyl-[acyl-carrier-protein] | H+ + Butyryl-ACP + Malonyl-acyl-carrierprotein- → CO2 + 3-Oxohexanoyl-[acp] + ACP | cytosol | 2.3.1.179, 2.3.1.180, 2.3.1.41 | acAMD-5_CDS_77 and acAMD-5_CDS_75 | -
(3R)-3-Hydroxyhexanoyl-[acyl-carrier-protein]:NADP+ oxidoreductase | NADP + D-3-Hydroxyhexanoyl-[acp] ⇌ NADPH + H+ + 3-Oxohexanoyl-[acp] | cytosol | 1.1.1.100, 2.3.1.85, 2.3.1.86 | acAMD-5_CDS_1096 or acAMD-5_CDS_199 or acAMD-5_CDS_161 | -
acetyl-CoA:[acyl-carrier-protein] S-acetyltransferase | Acetyl-CoA + ACP ⇌ CoA + Acetyl-ACP | cytosol | 2.3.1.179, 2.3.1.180, 2.3.1.38 | acAMD-5_CDS_77 and acAMD-5_CDS_75 | -
Acyl-[acyl-carrier-protein]:malonyl-[acyl-carrier-protein] | H+ + Malonyl-acyl-carrierprotein- + Acetyl-ACP → CO2 + Acetoacetyl-ACP + ACP | cytosol | 2.3.1.179, 2.3.1.180, 2.3.1.41 | acAMD-5_CDS_77 and acAMD-5_CDS_75 | -
(3R)-3-Hydroxybutanoyl-[acyl-carrier protein]:NADP+ oxidoreductase | NADP + (R)-3-Hydroxybutanoyl-[acyl-carrier protein] ⇌ NADPH + H+ + Acetoacetyl-ACP | cytosol | 1.1.1.100, 2.3.1.85, 2.3.1.86 | acAMD-5_CDS_1096 or acAMD-5_CDS_199 or acAMD-5_CDS_161 | -
hexanoyl-[acyl-carrier protein]:malonyl-[acyl-carrier-protein] | H+ + Hexanoyl-ACP + Malonyl-acyl-carrierprotein- → CO2 + 3-oxooctanoyl-acp + ACP | cytosol | 2.3.1.179, 2.3.1.180, 2.3.1.41 | acAMD-5_CDS_77 and acAMD-5_CDS_75 | -
(3R)-3-Hydroxyoctanoyl-[acyl-carrier-protein]:NADP+ oxidoreductase | NADP + (R)-3-Hydroxyoctanoyl-[acyl-carrier protein] ⇌ NADPH + H+ + 3-oxooctanoyl-acp | cytosol | 1.1.1.100, 2.3.1.85, 2.3.1.86 | acAMD-5_CDS_1096 or acAMD-5_CDS_199 or acAMD-5_CDS_161 | -
dodecanoyl-[acyl-carrier-protein]:malonyl-[acyl-carrier-protein] | H+ + Dodecanoyl-ACP + Malonyl-acyl-carrierprotein- → CO2 + 3-oxotetradecanoyl-acp + ACP | cytosol | 2.3.1.179, 2.3.1.180, 2.3.1.41 | acAMD-5_CDS_77 and acAMD-5_CDS_75 | -
(3R)-3-Hydroxytetradecanoyl-[acyl-carrier-protein]:NADP+ | NADP + HMA ⇌ NADPH + H+ + 3-oxotetradecanoyl-acp | cytosol | 1.1.1.100, 2.3.1.85, 2.3.1.86 | acAMD-5_CDS_1096 or acAMD-5_CDS_199 or acAMD-5_CDS_161 | -
Decanoyl-[acyl-carrier protein]:malonyl-[acyl-carrier-protein] | H+ + Decanoyl-ACP + Malonyl-acyl-carrierprotein- → CO2 + 3-oxododecanoyl-acp + ACP | cytosol | 2.3.1.179, 2.3.1.180, 2.3.1.41 | acAMD-5_CDS_77 and acAMD-5_CDS_75 | -
(3R)-3-Hydroxydodecanoyl-[acyl-carrier-protein]:NADP+ oxidoreductase | NADP + D-3-Hydroxydodecanoyl-[acp] ⇌ NADPH + H+ + 3-oxododecanoyl-acp | cytosol | 1.1.1.100, 2.3.1.85, 2.3.1.86 | acAMD-5_CDS_1096 or acAMD-5_CDS_199 or acAMD-5_CDS_161 | -
Tetradecanoyl-[acyl-carrier protein]:malonyl-[acyl-carrier-protein] | H+ + Myristoyl-ACP + Malonyl-acyl-carrierprotein- → CO2 + 3-oxohexadecanoyl-acp + ACP | cytosol | 2.3.1.179, 2.3.1.180, 2.3.1.41 | acAMD-5_CDS_77 and acAMD-5_CDS_75 | -
(3R)-3-Hydroxypalmitoyl-[acyl-carrier-protein]:NADP+ oxidoreductase | NADP + R-3-hydroxypalmitoyl-acyl-carrierprotein- ⇌ NADPH + H+ + 3-oxohexadecanoyl-acp | cytosol | 1.1.1.100, 2.3.1.85, 2.3.1.86 | acAMD-5_CDS_1096 or acAMD-5_CDS_199 or acAMD-5_CDS_161 | -
Octanoyl-[acyl-carrier protein]:malonyl-[acyl-carrier-protein] | H+ + Octanoyl-ACP + Malonyl-acyl-carrierprotein- → CO2 + 3-oxodecanoyl-acp + ACP | cytosol | 2.3.1.179, 2.3.1.180, 2.3.1.41 | acAMD-5_CDS_77 and acAMD-5_CDS_75 | -
(3R)-3-Hydroxydecanoyl-[acyl-carrier-protein]:NADP+ oxidoreductase | NADP + (R)-3-Hydroxydecanoyl-[acyl-carrier protein] ⇌ NADPH + H+ + 3-oxodecanoyl-acp | cytosol | 1.1.1.100, 2.3.1.85, 2.3.1.86 | acAMD-5_CDS_1096 or acAMD-5_CDS_199 or acAMD-5_CDS_161 | -
Dodecanoyl-[acyl-carrier protein]:malonyl-CoA | NADH + H+ + (2E)-Dodecenoyl-[acp] → NAD + Dodecanoyl-ACP | cytosol | 1.3.1.9, 2.3.1.86 | acAMD-5_CDS_1097 | -
Butyryl-[acyl-carrier protein]:malonyl-CoA | NADH + H+ + But-2-enoyl-[acyl-carrier protein] → NAD + Butyryl-ACP | cytosol | 1.3.1.9, 2.3.1.86 | acAMD-5_CDS_1097 | -
Octanoyl-[acyl-carrier protein]:malonyl-CoA | NADH + H+ + (2E)-Octenoyl-[acp] → NAD + Octanoyl-ACP | cytosol | 1.3.1.9, 2.3.1.86 | acAMD-5_CDS_1097 | -
Tetradecanoyl-[acyl-carrier protein]:malonyl-CoA | NADH + H+ + (2E)-Tetradecenoyl-[acp] → NAD + Myristoyl-ACP | cytosol | 1.3.1.9, 2.3.1.86 | acAMD-5_CDS_1097 | -
Hexanoyl-[acyl-carrier protein]:malonyl-CoA | NADH + H+ + (2E)-Hexenoyl-[acp] → NAD + Hexanoyl-ACP | cytosol | 1.3.1.9, 2.3.1.86 | acAMD-5_CDS_1097 | -
Decanoyl-[acyl-carrier protein]:malonyl-CoA | NADH + H+ + (2E)-Decenoyl-[acp] → NAD + Decanoyl-ACP | cytosol | 1.3.1.9, 2.3.1.86 | acAMD-5_CDS_1097 | -

Subsystem: Fatty acid biosynthesis